AGORA2 Enterococcus faecalis ERV103: Citric acid cycle
Organism: Enterococcus faecalis ERV103
5 reactions and 7 genes.

1. Citrate Lyase (CITL), EC 4.1.3.6
   Citrate => Acetate + Oxaloacetate  (cytosol)
   Genes: HMPREF1328_RS18815 or HMPREF1328_RS18810 or HMPREF1328_RS18820
   Rhea 10763; KEGG R00362; MetaNetX MNXR96731

2. Malate Dehydrogenase (MDH), EC 1.1.1.299, 1.1.1.37
   L-malate + Nicotinamide adenine dinucleotide <=> proton + Nicotinamide adenine dinucleotide - reduced + Oxaloacetate  (cytosol)
   Genes: 1134785.3.2746_38.peg
   Rhea 21435; KEGG R00342; MetaNetX MNXR101439

3. ITP oxaloacetate carboxy lyase adding ITP phosphoenolpyruvate forming, irreversible (OAACLi)
   ITP(3-) + Oxaloacetate => Carbon dioxide + IDP(3-) + Phosphoenolpyruvate  (cytosol)
   Genes: HMPREF1328_RS11450 or WP_002359573.1

4. fumarate reductase (FRD7), EC 1.3.99.1
   Fumarate + Ubiquinol-8 => Ubiquinone-8 + Succinate  (cytosol)

5. succinate dehydrogenase (SUCD1), EC 1.3.5.2
   Flavin adenine dinucleotide oxidized + Succinate <=> Flavin adenine dinucleotide reduced + Fumarate  (cytosol)
   Genes: HMPREF1328_RS10990
   MetaNetX MNXR82874

Genes: HMPREF1328_RS18815, HMPREF1328_RS18810, HMPREF1328_RS18820, 1134785.3.2746_38.peg, HMPREF1328_RS11450, WP_002359573.1, HMPREF1328_RS10990